Porphyrin and chlorophyll metabolism in Ruminococcus sp. YE71
Subsystem of 244362.0 (lanl/friendlyNets), a genome-scale metabolic model of Ruminococcus sp. YE71. It holds 30 reactions and 23 genes.
The model file names no subsystems; reactions are grouped by the subsystem or pathway that their identifiers have in BiGG, VMH, KEGG or MetaCyc, so a group may be only a fragment of its pathway.

1. S-Adenosyl-L-methionine:precorrin-4 C20-methyltransferase, EC 2.1.1.130
   Precorrin 2 + S-Adenosyl-L-methionine ⇌ Precorrin 3A + S-Adenosyl-homocysteine + H+  (cytosol)
   Genes: SFW33676.1

2. cobalt-precorrin-4 methyltransferase, EC 2.1.1.133
   S-Adenosyl-L-methionine + Cobalt-precorrin 4 ⇌ S-Adenosyl-homocysteine + Cobalt-precorrin 5 + H+  (cytosol)
   Genes: SFW20963.1

3. S-adenosyl-L-methionine:cobalt-precorrin-5B (C1)-methyltransferase, EC 2.1.1.195
   S-Adenosyl-L-methionine + Cobalt-precorrin 5B ⇌ Cobalt-precorrin 6 + S-Adenosyl-homocysteine + H+  (cytosol)
   Genes: SFW32196.1

4. precorrin-3B C17-methyltransferase, EC 2.1.1.131
   Cobalt-precorrin 3 + S-Adenosyl-L-methionine ⇌ S-Adenosyl-homocysteine + Cobalt-precorrin 4  (cytosol)
   Genes: SFW20392.1

5. rxn07588, EC 2.1.1.-, 2.1.1.132
   Cobalt-precorrin 6B + S-Adenosyl-L-methionine ⇌ S-Adenosyl-homocysteine + H+ + Cobalt-precorrin 7  (cytosol)
   Genes: SFW20412.1

6. S-adenosyl-L-methionine:cobalt-precorrin-7 C5-methyltransferase, EC 2.1.1.289
   S-Adenosyl-L-methionine + Cobalt-precorrin 7 ⇌ S-Adenosyl-homocysteine + H+ + Cobalt-precorrin 8  (cytosol)
   Genes: SFW20412.1

7. precorrin-8X methylmutase, EC 5.4.1.2, 5.4.99.60
   Cobalt-precorrin 8 + 2 H+ ⇌ Cobyrinate  (cytosol)
   Genes: SFW11247.1

8. cobyrinate:L-glutamine amido-ligase (ADP-forming), EC 6.3.5.11
   2 H2O + 2 ATP + 2 L-Glutamine + Cobyrinate → Cob(II)yrinate diamide + 2 ADP + 2 Phosphate + 2 L-Glutamate + 2 H+  (cytosol)
   Genes: SFW20419.1

9. L-Glutamate:tRNA(Glu) ligase (AMP-forming), EC 6.1.1.17, 6.1.1.24
   tRNA-Glu + ATP + L-Glutamate → L-Glutamyl-tRNA-Glu + PPi + AMP + H+  (cytosol)
   Genes: SFW31292.1 or SFW31292.1

10. L-glutamate-semialdehyde: NADP+ oxidoreductase(L-glutamyl-tRNA(Glu)-forming), EC 1.2.1.70
   NADPH + H+ + L-Glutamyl-tRNA-Glu ⇌ NADP + L-Glutamate1-semialdehyde + tRNA-Glu  (cytosol)
   Genes: SFW18889.1

11. (S)-4-Amino-5-oxopentanoate 4,5-aminomutase, EC 5.4.3.8
   5-Aminolevulinate ⇌ L-Glutamate1-semialdehyde  (cytosol)
   Genes: SFW18936.1

12. S-adenosyl-L-methionine:precorrin-7 C15-methyltransferase (C-12-decarboxylating), EC 2.1.1.196
   Cobalt-precorrin 7 + S-Adenosyl-L-methionine → CO2 + S-Adenosyl-homocysteine + Cobalt-precorrin 8  (cytosol)
   Genes: SFW20412.1

13. cobalt-precorrin 5A acylhydrolase, EC 3.7.1.12
   H2O + Cobalt-precorrin 5 ⇌ Cobalt-precorrin 5B + Acetaldehyde  (cytosol)
   Genes: SFW20952.1

14. 5-aminolevulinate hydro-lyase (adding 5-aminolevulinate and cyclizing; porphobilinogen-forming), EC 4.2.1.24
   2 5-Aminolevulinate → 2 H2O + H+ + Porphobilinogen  (cytosol)
   Genes: SFW18925.1

15. porphobilinogen:(4-[2-carboxyethyl]-3-[carboxymethyl]pyrrol-2-yl)methyltransferase (hydrolysing), EC 2.5.1.61, 4.3.1.8
   4 Porphobilinogen + H2O → Hydroxymethylbilane + 4 NH3  (cytosol)
   Genes: SFW18906.1

16. Hydroxymethylbilane hydro-lyase(cyclizing), EC 4.2.1.75
   Hydroxymethylbilane ⇌ UroporphyrinogenIII + H2O  (cytosol)
   Genes: SFW18917.1

17. L-threonine-O-3-phosphate carboxy-lyase, EC 4.1.1.81
   L-Threonine phosphate + H+ → CO2 + (R)-1-Aminopropan-2-yl phosphate  (cytosol)
   Genes: SFW21055.1

18. adenosylcobyric acid:(R)-1-aminopropan-2-yl phosphate ligase, EC 6.3.1.10
   (R)-1-Aminopropan-2-yl phosphate + Adenosylcobyric acid + ATP → Adenosyl cobinamide phosphate + ADP + Phosphate + H+  (cytosol)
   Genes: SFW21067.1

19. Adenosyl cobinamide phosphate guanyltransferase, EC 2.7.7.62
   GTP + Adenosyl cobinamide phosphate → Adenosylcobinamide-GDP + PPi + H+  (cytosol)
   Genes: SFW21107.1

20. Adenosylcobalamin 5'-phosphate synthase, EC 2.7.8.26
   alpha-Ribazole + Adenosylcobinamide-GDP ⇌ Calomide + H+ + GMP  (cytosol)
   Genes: SFW21097.1

21. adenosylcobyric acid synthase (glutamine-hydrolysing), EC 6.3.5.10
   Adenosyl cobyrinate diamide + 4 H2O + 4 ATP + 4 L-Glutamine → 4 ADP + 4 Phosphate + 4 L-Glutamate + 4 H+ + Adenosylcobyric acid  (cytosol)
   Genes: SFW11243.1

22. adenosylcobyric acid:(R)-1-aminopropan-2-ol ligase (ADP-forming), EC 6.3.1.10
   1-Aminopropan-2-ol + ATP + Adenosylcobyric acid → Adenosyl cobinamide + ADP + Phosphate + H+  (cytosol)
   Genes: SFW21067.1

23. Adenosyl cobinamide kinase, EC 2.7.1.156
   ATP + Adenosyl cobinamide → ADP + H+ + Adenosyl cobinamide phosphate  (cytosol)

24. Nicotinate-nucleotide:dimethylbenzimidazole phospho-D-ribosyltransferase, EC 2.4.2.21
   Dimethylbenzimidazole + Nicotinate ribonucleotide ⇌ H+ + Niacin + alpha-Ribazole 5'-phosphate  (cytosol)
   Genes: SFW20137.1

25. alpha-ribazole 5-phosphate phosphatase, EC 3.1.3.73
   alpha-Ribazole 5'-phosphate + H2O → alpha-Ribazole + Phosphate  (cytosol)
   Genes: SFW11135.1 or SFW21074.1

26. S-Adenosyl-L-methionine:uroporphyrin-III C-methyltransferase, EC 1.3.1.76
   NAD + Precorrin 2 → NADH + 2 H+ + Sirohydrochlorin  (cytosol)

27. sirohydrochlorin cobalt-lyase, EC 4.99.1.3
   Co2+ + Sirohydrochlorin ⇌ Cobalt-precorrin 2 + 2 H+  (cytosol)
   Genes: SFW32064.1

28. S-Adenosyl-L-methionine:uroporphyrin-III C-methyltransferase, EC 4.99.1.4
   Sirohydrochlorin + Fe2+ → 2 H+ + Siroheme  (cytosol)

29. ATP:cobinamide Cobeta-adenosyltransferase, EC 2.5.1.17
   ATP + H+ + Cobinamide → Triphosphate + Adenosyl cobinamide  (cytosol)

30. 7(1)-hydroxychlorophyll-a:NAD+ oxidoreductase, EC 1.1.1.294
   NAD + 7(1)-Hydroxychlorophyll a → NADH + H+ + Chlorophyll b  (cytosol)

Genes: SFW20963.1, SFW21067.1, SFW33676.1, SFW18906.1, SFW18917.1, SFW31292.1, SFW18925.1, SFW21055.1, SFW18936.1, SFW11243.1, SFW11247.1, SFW21107.1, SFW20952.1, SFW32064.1, SFW32196.1, SFW11135.1, SFW21074.1, SFW21097.1, SFW20419.1, SFW20137.1, SFW20392.1, SFW20412.1, SFW18889.1